resveratrol_model (AndrasHartmann/OptPipe): Alanine and Aspartate Metabolism
Organism: an organism or community that the file does not name
10 reactions and 10 genes.

1. NCgl0388
   Pyruvate + L-Valine -> 3-Methyl-2-oxobutanoate + L-Alanine  (cytoplasm)
   Genes: NCgl0388

2. alr
   L-Alanine -> D-Alanine  (cytoplasm)
   Genes: alr

3. ALA-D deg (ALA_D_deg)
   H2O + D-Alanine + FAD -> Pyruvate + Ammonia + FADH2  (cytoplasm)
   Genes: D-Ala_degrade

4. aspB
   Oxaloacetate + L-Glutamate -> 2-Oxoglutarate + L-Aspartate  (cytoplasm)
   Genes: aspB

5. ALA-B deg (ALA_B_deg)
   2-Oxoglutarate + Beta-Alanine -> L-Glutamate + malts  (cytoplasm)
   Genes: bALA_degrade

6. msmA
   NAD+ + CoA + malts -> H+ + NADH + CO2 + Acetyl-CoA  (cytoplasm)
   Genes: msmA

7. NCgl2116
   ATP C10H12N5O13P3 + L-Aspartate + Ammonia -> AMP C10H12N5O7P + Diphosphate + L-Asparagine  (cytoplasm)
   Genes: NCgl2116

8. aspn
   H2O + L-Asparagine -> L-Aspartate + Ammonia  (cytoplasm)
   Genes: asp

9. ltsA
   ATP C10H12N5O13P3 + H2O + L-Glutamine + L-Aspartate -> AMP C10H12N5O7P + L-Glutamate + Diphosphate + L-Asparagine  (cytoplasm)
   Genes: ltsA

10. aspA
   L-Aspartate -> Fumarate + Ammonia  (cytoplasm)
   Genes: aspA